Aminosugar metabolism in Lachnospiraceae bacterium 1 4 56FAA
Subsystem of AGORA2 Lachnospiraceae bacterium 1 4 56FAA, a genome-scale metabolic model of Lachnospiraceae bacterium 1 4 56FAA, version 2.01. It holds 14 reactions and 15 genes.
Reactions are grouped by the subsystem they have in other AGORA2 strains.

1. Hexosaminidase (AHEXASE3), EC 3.2.1.52
   N,N-diacetylchitobiose + H2O <=> 2 N-acetyl-D-glucosamine  (cytoplasm)
   Genes: HMPREF0988_RS13240 or HMPREF0988_RS06770

2. N-Acetylglucosamine 2-Epimerase (ACGAM2E), EC 5.1.3.8
   N-acetyl-D-glucosamine <=> N-acetyl-D-mannosamine  (cytoplasm)
   Genes: HMPREF0988_RS10990

3. N-Acetyl-D-Mannosamine Kinase (AMANK), EC 2.7.1.60
   N-acetyl-D-mannosamine + ATP => N-acetyl-D-mannosamine 6-phosphate(2-) + ADP + H+  (cytoplasm)
   Genes: HMPREF0988_RS01300

4. N-acetylmannosamine 6-phosphate epimerase (AMANAPEr), EC 5.1.3.9
   N-acetyl-D-mannosamine 6-phosphate(2-) <=> N-acetyl-D-glucosamine 6-phosphate(2-)  (cytoplasm)
   Genes: HMPREF0988_RS01305

5. N-Acetylglucosamine-6-Phosphate Deacetylase (AGDC), EC 3.5.1.25
   N-acetyl-D-glucosamine 6-phosphate(2-) + H2O => Acetate + D-Glucosamine 6-phosphate  (cytoplasm)
   Genes: HMPREF0988_RS12800

6. Glucosamine-6-Phosphate Deaminase (G6PDA), EC 3.5.99.6
   D-Glucosamine 6-phosphate + H2O => D-Fructose 6-phosphate + Ammonium  (cytoplasm)
   Genes: HMPREF0988_RS04410

7. Glutamine-Fructose-6-Phosphate Transaminase (GF6PTA), EC 2.6.1.16
   D-Fructose 6-phosphate + L-glutamine => D-Glucosamine 6-phosphate + L-glutamate  (cytoplasm)
   Genes: HMPREF0988_RS08350

8. CDPglucose 4,6-hydro-lyase (CDPGHL), EC 4.2.1.45
   CDPglucose => CDP-4-dehydro-6-deoxy-D-glucose + H2O  (cytoplasm)
   Genes: HMPREF0988_RS11850

9. UDP-N-Acetylglucosamine Diphosphorylase (UAGDP), EC 2.7.7.23
   N-Acetyl-D-glucosamine 1-phosphate + H+ + UTP => Diphosphate + UDP-N-acetyl-alpha-D-glucosamine(2-)  (cytoplasm)
   Genes: HMPREF0988_RS11555 and unknown gene

10. UDP-N-acetylglucosamine 2-epimerase (UAG2E), EC 5.1.3.14
   UDP-N-acetyl-alpha-D-glucosamine(2-) <=> UDP-N-acetyl-D-mannosamine  (cytoplasm)

11. beta-1,4-N-acetylmannosaminyltransferase (UACMAMAT), EC 2.4.1.187
   UDP-N-acetyl-D-mannosamine + Undecaprenyl diphospho N-acetyl-glucosamine <=> N-Acetyl-beta-D-mannosaminyl-1,4-N-acetyl-D- glucosaminyldiphosphoundecaprenol + H+ + UDP  (cytoplasm)

12. UDP-N-Acetylglucosamine 4-Epimerase (UAG4E), EC 5.1.3.7
   UDP-N-acetyl-alpha-D-glucosamine(2-) <=> UDP-N-acetyl-D-galactosamine(2-)  (cytoplasm)
   Genes: HMPREF0988_RS11835 or HMPREF0988_RS10910

13. UDP-N-acetylglucosamine 1-carboxyvinyltransferase (EC 2.5.1.7) (UAGCVT_r)
   Phosphoenolpyruvate + UDP-N-acetyl-alpha-D-glucosamine(2-) <=> phosphate + UDP-N-acetyl-3-O-(1-carboxyvinyl)-D-glucosamine  (cytoplasm)
   Genes: HMPREF0988_RS07010

14. UDPgalactopyranose mutase (UDPGALM), EC 5.4.99.9
   UDP-D-galactose(2-) => UDP-D-galacto-1,4-furanose  (cytoplasm)
   Genes: HMPREF0988_RS08850 or HMPREF0988_RS08340

Genes: HMPREF0988_RS10990, HMPREF0988_RS12800, HMPREF0988_RS13240, HMPREF0988_RS06770, HMPREF0988_RS01305, HMPREF0988_RS01300, HMPREF0988_RS11850, HMPREF0988_RS04410, HMPREF0988_RS08350, HMPREF0988_RS11835, HMPREF0988_RS10910, HMPREF0988_RS07010, HMPREF0988_RS11555, HMPREF0988_RS08850, HMPREF0988_RS08340